1262755.0 (lanl/friendlyNets): Glyoxylate and dicarboxylate metabolism
Organism: Blautia sp. CAG:237
8 reactions and 8 genes.
The model file names no subsystems; reactions are grouped by the subsystem or pathway that their identifiers have in BiGG, VMH, KEGG or MetaCyc, so a group may be only a fragment of its pathway.

1. (R)-Glycerate:NAD+ oxidoreductase, EC 1.1.1.60
   NAD + Glycerate <=> Tartronate semialdehyde + NADH + H+  (cytosol)
   Genes: CDB77838.1

2. (R)-Glycerate:NADP+ oxidoreductase, EC 1.1.1.60
   NADP + Glycerate <=> NADPH + H+ + Tartronate semialdehyde  (cytosol)
   Genes: CDB77838.1

3. hydroxypyruvate aldose-ketose-isomerase, EC 5.3.1.22
   Tartronate semialdehyde => Hydroxypyruvate  (cytosol)

4. (R,R)-tartrate hydro-lyase (oxaloacetate-forming), EC 4.2.1.32
   Tartrate => H2O + Oxaloacetate  (cytosol)
   Genes: CDB76478.1 or CDB76746.1 or CDB76479.1 or CDB76747.1

5. Formate:NAD+ oxidoreductase, EC 1.17.1.9, 1.2.1.2
   NAD + Formate => NADH + CO2  (cytosol)
   Genes: CDB77754.1

6. 2-Phosphoglycolate phosphohydrolase, EC 3.1.3.18
   2-Phosphoglycolate + H2O => Glycolate + Phosphate  (cytosol)
   Genes: CDB76686.1 or CDB76317.1

7. Glycolate:NAD+ oxidoreductase, EC 1.1.1.26, 1.1.1.29, 1.1.99.14
   NAD + Glycolate => NADH + Glyoxalate + H+  (cytosol)

8. glyoxylate carboxy-lyase (dimerizing; tartronate-semialdehyde-forming), EC 4.1.1.47
   2 Glyoxalate + H+ => CO2 + Tartronate semialdehyde  (cytosol)

Genes: CDB77838.1, CDB76478.1, CDB76746.1, CDB76479.1, CDB76747.1, CDB77754.1, CDB76686.1, CDB76317.1